L-glutamine degradation I in an organism or community that the file does not name
Subsystem of BA (cumbof/muODE), a genome-scale metabolic model of an organism or community that the file does not name. It holds 4 reactions and 2 genes.

1. L-Glutamine amidohydrolase (rxn00189_c0), EC 3.5.1.38, 3.5.1.2
   H2O + L-Glutamine -> L-Glutamate + NH3  (cytosol)
   Genes: AP009256_1_1166 or AP009256_1_60

2. L-Asparagine amidohydrolase (rxn00342_c0), EC 3.5.1.38, 3.5.1.2
   H2O + L-Asparagine -> NH3 + L-Aspartate  (cytosol)
   Genes: AP009256_1_1166 or AP009256_1_60

3. L-Aspartate ammonia-lyase (rxn00347_c0), EC 3.5.1.38, 3.5.1.2
   L-Aspartate -> NH3 + Fumarate  (cytosol)
   Genes: AP009256_1_1166 or AP009256_1_60

4. D-Glutamine amidohydrolase (rxn01153_c0), EC 3.5.1.38, 3.5.1.2
   H2O + D-Glutamine -> NH3 + D-Glutamate  (cytosol)
   Genes: AP009256_1_1166 or AP009256_1_60

Genes: AP009256_1_1166, AP009256_1_60